Cholesterol metabolism in Proteus mirabilis PR03
Subsystem of AGORA2 Proteus mirabilis PR03, a genome-scale metabolic model of Proteus mirabilis PR03, version 2.01. It holds 5 reactions and 8 genes.
Reactions are grouped by the subsystem they have in other AGORA2 strains.

1. Dimethylallyltranstransferase, EC 2.5.1.1
   Dimethylallyl diphosphate + Isopentenyl diphosphate => Geranyl diphosphate + Diphosphate  (cytoplasm)
   Genes: unknown gene and (G420_RS0114855 or WP_004245120.1) and unknown gene and (WP_004246252.1 or G420_RS0111740)

2. Geranyltranstransferase, EC 2.5.1.10
   Geranyl diphosphate + Isopentenyl diphosphate => Farnesyl diphosphate + Diphosphate  (cytoplasm)
   Genes: ((G420_RS0111740 or WP_004246252.1) and unknown genes and (WP_004245120.1 or G420_RS0114855)) or G420_RS0114855 or WP_004245120.1

3. Farnesyltranstransferase, EC 2.5.1.29
   Farnesyl diphosphate + Isopentenyl diphosphate => 2-trans,6-trans,10-trans-geranylgeranyl diphosphate(3-) + Diphosphate  (cytoplasm)
   Genes: WP_004246252.1 or G420_RS0111740

4. Farnesyltranstransferase (Trans, Trans, Cis-Geranylgeranyl Diphosphate-Generating), EC 2.5.1.-
   Farnesyl diphosphate + Isopentenyl diphosphate => Diphosphate + trans,trans,cis-Geranylgeranyl diphosphate  (cytoplasm)
   Genes: G420_RS0111975

5. Squalene epoxidase (nad[c])
   H+ + NADH + O2 + squalene => (S)-2,3-epoxysqualene + H2O + NAD+  (cytoplasm)
   Genes: WP_004243139.1 or WP_004243045.1 or WP_004249861.1

Genes: G420_RS0114855, WP_004245120.1, WP_004246252.1, G420_RS0111740, G420_RS0111975, WP_004243139.1, WP_004243045.1, WP_004249861.1